One subsystem of SRR9205582.asm1 (Gibbons-Lab/2021_microbiome_course_data), a genome-scale metabolic model of an organism or community that the file does not name: 39 reactions and 22 genes.
The model file names no subsystems; reactions are grouped by the subsystem or pathway that their identifiers have in BiGG, VMH, KEGG or MetaCyc, so a group may be only a fragment of its pathway.

1. 4-aminobutyrate transaminase, EC 2.6.1.19
   4-Aminobutanoate + 2-Oxoglutarate -> L-Glutamate + Succinic semialdehyde  (cytosol)
   Genes: k141_126_110 or k141_814_100 or k141_814_178
   Rhea 23352, 23353; KEGG R01648; MetaNetX MNXR95186

2. N-acetylglutamate synthase, EC 2.3.1.1
   Acetyl-CoA + L-Glutamate -> N-Acetyl-L-glutamate + CoA + H+  (cytosol)
   Genes: k141_1114_30 or k141_1558_275 or k141_381_64
   Rhea 24292, 24293; KEGG R00259; MetaNetX MNXR95259

3. Acetylglutamate kinase, EC 2.7.2.8
   N-Acetyl-L-glutamate + ATP -> N-Acetyl-L-glutamyl 5-phosphate + ADP  (cytosol)
   Genes: k141_381_64
   Rhea 14629, 14630; KEGG R02649; MetaNetX MNXR95256

4. N-acetyl-g-glutamyl-phosphate reductase, EC 1.2.1.38
   N-Acetyl-L-glutamate 5-semialdehyde + NADP+ + Phosphate <-> N-Acetyl-L-glutamyl 5-phosphate + H+ + NADPH  (cytosol)
   Genes: k141_1558_276
   Rhea 21588, 21589; KEGG R03443; MetaNetX MNXR95530

5. Acetylornithine transaminase, EC 2.6.1.11
   N2-Acetyl-L-ornithine + 2-Oxoglutarate <-> N-Acetyl-L-glutamate 5-semialdehyde + L-Glutamate  (cytosol)
   Genes: k141_126_110 or k141_814_100
   Rhea 18049, 18050; KEGG R02283; MetaNetX MNXR95388

6. Glutamate 5-kinase, EC 2.7.2.11
   ATP + L-Glutamate -> ADP + L-Glutamate 5-phosphate  (cytosol)
   Genes: k141_814_62
   Rhea 14877, 14878; KEGG R00239; MetaNetX MNXR100277

7. Glutamate-5-semialdehyde dehydrogenase, EC 1.2.1.41
   L-Glutamate 5-phosphate + H+ + NADPH -> L-Glutamate 5-semialdehyde + NADP+ + Phosphate  (cytosol)
   Genes: k141_814_62 or k141_814_63
   Rhea 19541, 19542; KEGG R03313; MetaNetX MNXR99896

8. L-glutamate 5-semialdehyde dehydratase (spontaneous)
   L-Glutamate 5-semialdehyde -> 1-Pyrroline-5-carboxylate + H2O + H+  (cytosol)
   Genes: none (spontaneous)
   Rhea 28234, 28235; KEGG R03314; MetaNetX MNXR99897

9. 1-pyrroline-5-carboxylate dehydrogenase, EC 1.2.1.88, 1.5.1.12
   1-Pyrroline-5-carboxylate + 2 H2O + NAD+ -> L-Glutamate + H+ + NADH  (cytosol)
   Genes: k141_1780_83
   Rhea 16417, 16418; KEGG R00707; MetaNetX MNXR102301

10. Ornithine transaminase, EC 2.6.1.13
   2-Oxoglutarate + Ornithine <-> L-Glutamate 5-semialdehyde + L-Glutamate  (cytosol)
   Genes: k141_126_110
   Rhea 25160, 25161; KEGG R00667; MetaNetX MNXR102220

11. Pyrroline-5-carboxylate reductase, EC 1.5.1.2
   1-Pyrroline-5-carboxylate + 2 H+ + NADPH -> NADP+ + L-Proline  (cytosol)
   Genes: k141_707_204
   Rhea 14109, 14110; KEGG R01251; MetaNetX MNXR102302

12. Proline dehydrogenase, EC 1.5.-.-, 1.5.99.8
   FAD + L-Proline -> 1-Pyrroline-5-carboxylate + FADH2 + H+  (cytosol)
   Genes: k141_1780_83
   Rhea 26124, 26125; KEGG R10507; MetaNetX MNXR103187

13. Pyrroline-5-carboxylate reductase(nadh), EC 1.5.1.2, 1.5.99.8
   1-Pyrroline-5-carboxylate + 2 H+ + NADH -> NAD+ + L-Proline  (cytosol)
   Genes: k141_707_204
   Rhea 14105, 14106; KEGG R01248; MetaNetX MNXR102303

14. Proline dehydrogenase (q8)
   L-Proline + Ubiquinone-8 -> 1-Pyrroline-5-carboxylate + H+ + Ubiquinol-8  (cytosol)
   Genes: k141_1780_83

15. Glutamate 5 semialdehyde dehydrogenase, EC 1.2.1.41
   L-Glutamate 5-phosphate + H+ + NADH -> L-Glutamate 5-semialdehyde + NAD+ + Phosphate  (cytosol)
   Genes: k141_814_63
   MetaNetX MNXR99898

16. Succinate-semialdehyde dehydrogenase (NAD), EC 1.2.1.16, 1.2.1.24
   H2O + NAD+ + Succinic semialdehyde -> 2 H+ + NADH + Succinate  (cytosol)
   Genes: k141_1780_83
   Rhea 13217, 13218; KEGG R00713; MetaNetX MNXR104540

17. Succinate-semialdehyde dehydrogenase (NADP), EC 1.2.1.16, 1.2.1.79
   H2O + NADP+ + Succinic semialdehyde -> 2 H+ + NADPH + Succinate  (cytosol)
   Genes: k141_1780_83
   Rhea 13213, 13214; KEGG R00714; MetaNetX MNXR104541

18. Acetylornithine deacetylase, EC 3.5.1.14, 3.5.1.16
   N2-Acetyl-L-ornithine + H2O -> Acetate + Ornithine  (cytosol)
   Genes: k141_1558_275
   Rhea 15941, 15942; KEGG R00669; MetaNetX MNXR95377

19. Ornithine carbamoyltransferase, EC 2.1.3.3
   Carbamoyl phosphate + Ornithine <-> L-Citrulline + H+ + Phosphate  (cytosol)
   Genes: k141_985_26
   Rhea 19513, 19514; KEGG R01398; MetaNetX MNXR102137

20. Argininosuccinate synthase, EC 6.3.4.5
   L-Aspartate + ATP + L-Citrulline -> AMP + N(omega)-(L-Arginino)succinate + H+ + Diphosphate  (cytosol)
   Genes: k141_126_149 or k141_814_31
   Rhea 10932, 10933; KEGG R01954; MetaNetX MNXR138060

21. Argininosuccinate lyase, EC 4.3.2.1
   N(omega)-(L-Arginino)succinate <-> L-Arginine + Fumarate  (cytosol)
   Genes: k141_126_149 or k141_814_31
   Rhea 24020, 24021; KEGG R01086; MetaNetX MNXR138059

22. Arginine decarboxylase, EC 4.1.1.19
   L-Arginine + H+ -> Agmatine + CO2  (cytosol)
   Genes: k141_1558_62
   Rhea 17641, 17642; KEGG R00566; MetaNetX MNXR95940

23. Arginine racemase
   L-Arginine <-> D-Arginine  (cytosol)
   Genes: k141_707_221

24. L Arginine pyruvate transaminase, EC 2.6.1.84
   L-Arginine + Pyruvate <-> 2-Oxoarginine + L-Alanine  (cytosol)
   Genes: k141_985_7
   Rhea 13833, 13834; KEGG R08197; MetaNetX MNXR96038

25. Ornithine carbamoyltransferase  catabolic
   L-Citrulline + H+ + Phosphate -> Carbamoyl phosphate + Ornithine  (cytosol)
   Genes: k141_985_26

26. Arginine decarboxylase, EC 4.1.1.19
   L-Arginine + H+ -> Agmatine + CO2  (periplasm)
   Genes: k141_1558_62
   Rhea 17641, 17642; KEGG R00566; MetaNetX MNXR95940

27. Carbamoyl-phosphate synthase (glutamine-hydrolysing), EC 6.3.5.5
   2 ATP + L-Glutamine + H2O + Bicarbonate -> 2 ADP + Carbamoyl phosphate + L-Glutamate + 2 H+ + Phosphate  (cytosol)
   Genes: k141_1095_34 or k141_1095_35 or k141_1657_131 or (k141_1095_34 and k141_1095_35) or (k141_1095_35 and k141_619_26)
   Rhea 18633, 18634; KEGG R00575; MetaNetX MNXR96485

28. 5-methylthioribose kinase, EC 2.7.1.100
   5-Methylthio-D-ribose + ATP -> 5-Methylthio-5-deoxy-D-ribose 1-phosphate + ADP + H+  (cytosol)
   Rhea 22312, 22313; KEGG R04143; MetaNetX MNXR101760

29. 5-methylthioribose-1-phosphate isomerase, EC 5.3.1.23
   5-Methylthio-5-deoxy-D-ribose 1-phosphate <-> 5-Methylthio-5-deoxy-D-ribulose 1-phosphate  (cytosol)
   Rhea 19989, 19990; KEGG R04420; MetaNetX MNXR101759

30. 5-Methylthio-5-deoxy-D-ribulose 1-phosphate dehydratase, EC 4.2.1.109
   5-Methylthio-5-deoxy-D-ribulose 1-phosphate -> 2,3-diketo-5-methylthio-1-phosphopentane + H2O  (cytosol)
   Rhea 15549, 15550; KEGG R07392; MetaNetX MNXR125830

31. Putrescine Transaminase, EC 2.6.1.29, 2.6.1.82
   2-Oxoglutarate + Putrescine -> 4-Aminobutanal + L-Glutamate  (cytosol)
   Genes: k141_814_100
   Rhea 23816, 23817; KEGG R01155; MetaNetX MNXR103337

32. L erythro 4 Hydroxyglutamate2 oxoglutarate aminotransferase, EC 2.6.1.23
   2-Oxoglutarate + L erythro 4 Hydroxyglutamate -> 4 Hydroxy 2 oxoglutarate + L-Glutamate  (cytosol)
   Genes: k141_1558_134 or k141_985_7
   MetaNetX MNXR97908

33. L hydroxyproline reductase  NAD, EC 1.5.1.12, 1.5.1.2
   L 1 Pyrroline 3 hydroxy 5 carboxylate + 2 H+ + NADH -> Trans 4 Hydroxy L proline + NAD+  (cytosol)
   Genes: k141_707_204
   KEGG R03291; MetaNetX MNXR100698

34. L hydroxyproline reductase  NADP, EC 1.5.1.12, 1.5.1.2
   L 1 Pyrroline 3 hydroxy 5 carboxylate + 2 H+ + NADPH <-> Trans 4 Hydroxy L proline + NADP+  (cytosol)
   Genes: k141_707_204
   KEGG R03293; MetaNetX MNXR100699

35. Trans-4-Hydroxy-L-proline:NAD+ 5-oxidoreductase Arginine and proline metabolism EC:1.5.1.2, EC 1.5.1.12
   Trans 4 Hydroxy L proline + NAD+ <-> L 1 Pyrroline 3 hydroxy 5 carboxylate + 2 H+ + NADH  (cytosol)
   Genes: k141_1780_83 or k141_707_204
   KEGG R03291; MetaNetX MNXR100698

36. L-1-pyrroline-3-hydroxy-5-carboxylate dehydrogenase, EC 1.2.1.88, 1.5.1.12
   L 1 Pyrroline 3 hydroxy 5 carboxylate + 2 H2O + NAD+ -> L erythro 4 Hydroxyglutamate + H+ + NADH  (cytosol)
   Genes: k141_1780_83
   Rhea 31155, 31156; KEGG R04444; MetaNetX MNXR102616

37. PY5CCR
   L 1 Pyrroline 3 hydroxy 5 carboxylate + NADH + 2 H+ -> Trans 4 Hydroxy L proline + NAD+  (cytosol)
   Genes: k141_707_204

38. PY5CCR2
   L 1 Pyrroline 3 hydroxy 5 carboxylate + NADPH + 2 H+ -> Trans 4 Hydroxy L proline + NADP+  (cytosol)
   Genes: k141_707_204

39. PY5CDHE
   L 1 Pyrroline 3 hydroxy 5 carboxylate + 2 H2O + NADP+ -> L erythro 4 Hydroxyglutamate + H+ + NADPH  (cytosol)
   Genes: k141_1780_83

Genes: k141_126_110, k141_814_100, k141_814_178, k141_381_64, k141_1114_30, k141_1558_275, k141_1558_276, k141_1558_62, k141_707_221, k141_126_149, k141_814_31, k141_985_7, k141_1095_34, k141_1095_35, k141_1657_131, k141_619_26, k141_1558_134, k141_814_62, k141_814_63, k141_707_204, k141_1780_83, k141_985_26

Subsystem: Arginine and proline metabolism